KBase model GCF_000024725.1: Reactions with no subsystem (part 2 of 2)
Organism: Nitrosococcus halophilus Nc 4
225 reactions and 193 genes.

reaction | equation | compartment | EC | gene rule | PMID
4-methyl-trans-hex-2-enoyl-ACP:NAD+ oxidoreductase (A-specific) | NADH + H+ + 4-methyl-trans-hex-2-enoyl-ACP -> NAD + 4-methyl-hexanoyl-ACP | cytosol | 1.3.1.0 | NHAL_RS03920 | -
4-methyl-hexanoyl-ACP:malonyl-[acyl-carrier-protein] C-acyltransferase (decarboxylating) | Malonyl-acyl-carrierprotein- + 4-methyl-hexanoyl-ACP -> CO2 + ACP + 6-methyl-3-oxo-octanoyl-ACP | cytosol | 2.3.1.0 | NHAL_RS15125 and NHAL_RS15145 | -
6-methyl-3-oxo-octanoyl-ACP:NADP+ oxidoreductase | NADPH + H+ + 6-methyl-3-oxo-octanoyl-ACP <-> NADP + 6-methyl-3-hydroxy-octanoyl-ACP | cytosol | 1.1.1.0 | NHAL_RS16560 and NHAL_RS18380 and NHAL_RS06850 and NHAL_RS15135 and NHAL_RS06730 | -
6-methyl-3-hydroxy-octanoyl-ACP hydro-lyase | 6-methyl-3-hydroxy-octanoyl-ACP -> H2O + 6-methyl-trans-oct-2-enoyl-ACP | cytosol | 4.2.1.0 | - | -
6-methyl-trans-oct-2-enoyl-ACP:NAD+ oxidoreductase (A-specific) | NADH + H+ + 6-methyl-trans-oct-2-enoyl-ACP -> NAD + 6-methyl-octanoyl-ACP | cytosol | 1.3.1.0 | NHAL_RS03920 | -
6-methyl-octanoyl-ACP:malonyl-[acyl-carrier-protein] C-acyltransferase (decarboxylating) | Malonyl-acyl-carrierprotein- + 6-methyl-octanoyl-ACP -> CO2 + ACP + 8-methyl-3-oxo-decanoyl-ACP | cytosol | 2.3.1.0 | NHAL_RS15125 and NHAL_RS15145 | -
8-methyl-3-oxo-decanoyl-ACP:NADP+ oxidoreductase | NADPH + H+ + 8-methyl-3-oxo-decanoyl-ACP <-> NADP + 8-methyl-3-hydroxy-decanoyl-ACP | cytosol | 1.1.1.0 | NHAL_RS16560 and NHAL_RS18380 and NHAL_RS06850 and NHAL_RS15135 and NHAL_RS06730 | -
8-methyl-3-hydroxy-decanoyl-ACP hydro-lyase | 8-methyl-3-hydroxy-decanoyl-ACP -> H2O + 8-methyl-trans-dec-2-enoyl-ACP | cytosol | 4.2.1.0 | - | -
8-methyl-trans-dec-2-enoyl-ACP:NAD+ oxidoreductase (A-specific) | NADH + H+ + 8-methyl-trans-dec-2-enoyl-ACP -> NAD + 8-methyl-decanoyl-ACP | cytosol | 1.3.1.0 | NHAL_RS03920 | -
8-methyl-decanoyl-ACP:malonyl-[acyl-carrier-protein] C-acyltransferase (decarboxylating) | Malonyl-acyl-carrierprotein- + 8-methyl-decanoyl-ACP -> CO2 + ACP + 10-methyl-3-oxo-dodecanoyl-ACP | cytosol | 2.3.1.0 | NHAL_RS15125 and NHAL_RS15145 | -
10-methyl-3-oxo-dodecanoyl-ACP:NADP+ oxidoreductase | NADPH + H+ + 10-methyl-3-oxo-dodecanoyl-ACP <-> NADP + 10-methyl-3-hydroxy-dodecanoyl-ACP | cytosol | 1.1.1.0 | NHAL_RS16560 and NHAL_RS18380 and NHAL_RS06850 and NHAL_RS15135 and NHAL_RS06730 | -
10-methyl-3-hydroxy-dodecanoyl-ACP hydro-lyase | 10-methyl-3-hydroxy-dodecanoyl-ACP -> H2O + 10-methyl-trans-dodec-2-enoyl-ACP | cytosol | 4.2.1.0 | - | -
10-methyl-trans-dodec-2-enoyl-ACP:NAD+ oxidoreductase (A-specific) | NADH + H+ + 10-methyl-trans-dodec-2-enoyl-ACP -> NAD + 10-methyl-dodecanoyl-ACP | cytosol | 1.3.1.0 | NHAL_RS03920 | -
10-methyl-dodecanoyl-ACP:malonyl-[acyl-carrier-protein] C-acyltransferase (decarboxylating) | Malonyl-acyl-carrierprotein- + 10-methyl-dodecanoyl-ACP -> CO2 + ACP + 12-methyl-3-oxo-tetra-decanoyl-ACP | cytosol | 2.3.1.0 | NHAL_RS15125 and NHAL_RS15145 | -
12-methyl-3-oxo-tetra-decanoyl-ACP:NADP+ oxidoreductase | NADPH + H+ + 12-methyl-3-oxo-tetra-decanoyl-ACP <-> NADP + 12-methyl-3-hydroxy-tetra-decanoyl-ACP | cytosol | 1.1.1.0 | NHAL_RS16560 and NHAL_RS18380 and NHAL_RS06850 and NHAL_RS15135 and NHAL_RS06730 | -
12-methyl-3-hydroxy-tetra-decanoyl-ACP hydro-lyase | 12-methyl-3-hydroxy-tetra-decanoyl-ACP -> H2O + 12-methyl-trans-tetra-dec-2-enoyl-ACP | cytosol | 4.2.1.0 | - | -
12-methyl-trans-tetra-dec-2-enoyl-ACP:NAD+ oxidoreductase (A-specific) | NADH + H+ + 12-methyl-trans-tetra-dec-2-enoyl-ACP -> NAD + 12-methyl-tetra-decanoyl-ACP | cytosol | 1.3.1.0 | NHAL_RS03920 | -
12-methyl-tetra-decanoyl-ACP:malonyl-[acyl-carrier-protein] C-acyltransferase (decarboxylating) | Malonyl-acyl-carrierprotein- + 12-methyl-tetra-decanoyl-ACP -> CO2 + ACP + 14-methyl-3-oxo-hexa-decanoyl-ACP | cytosol | 2.3.1.0 | NHAL_RS15125 and NHAL_RS15145 | -
14-methyl-3-oxo-hexa-decanoyl-ACP:NADP+ oxidoreductase | NADPH + H+ + 14-methyl-3-oxo-hexa-decanoyl-ACP <-> NADP + 14-methyl-3-hydroxy-hexa-decanoyl-ACP | cytosol | 1.1.1.0 | NHAL_RS16560 and NHAL_RS18380 and NHAL_RS06850 and NHAL_RS15135 and NHAL_RS06730 | -
14-methyl-3-hydroxy-hexa-decanoyl-ACP hydro-lyase | 14-methyl-3-hydroxy-hexa-decanoyl-ACP -> H2O + 14-methyl-trans-hexa-dec-2-enoyl-ACP | cytosol | 4.2.1.0 | - | -
14-methyl-trans-hexa-dec-2-enoyl-ACP:NAD+ oxidoreductase (A-specific) | NADH + H+ + 14-methyl-trans-hexa-dec-2-enoyl-ACP -> NAD + 14-methyl-hexa-decanoyl-ACP | cytosol | 1.3.1.0 | NHAL_RS03920 | -
anteisoheptadecanoyl-lipoteichoic acid synthesis (n=24), linked, N-acetylglucosamine substituted | 24 UDP-N-acetylglucosamine + Anteisoheptadecanoyllipoteichoic acid (n=24), linked, unsubstituted <-> 24 UDP + Anteisoheptadecanoyllipoteichoic acid (n=24), linked, N-acetyl-D-glucosamine | cytosol | 2.7.8.- | NHAL_RS03440 | -
citrate hydroxymutase | Citrate <-> Isocitrate | cytosol | 4.2.1.3 | NHAL_RS13515 and NHAL_RS07225 | -
DNA replication | -> DNA replication | cytosol | - | NHAL_RS18555 and NHAL_RS00095 and NHAL_RS12740 and NHAL_RS00005 and NHAL_RS00010 and NHAL_RS18490 and NHAL_RS00175 and NHAL_RS17330 and NHAL_RS04810 and NHAL_RS18285 and NHAL_RS00020 and NHAL_RS07060 and NHAL_RS11825 and NHAL_RS04750 and NHAL_RS15165 and NHAL_RS17335 and NHAL_RS12965 and NHAL_RS11830 and NHAL_RS02645 and NHAL_RS18115 and NHAL_RS07070 | -
rxn12008 | Isopentenyldiphosphate + all-trans-Heptaprenyl diphosphate -> PPi + H+ + Farnesylfarnesylgeraniol | cytosol | 2.5.1.- | NHAL_RS00390 | -
aminopeptidase | H2O + gly-asp-L <-> Glycine + L-Aspartate | cytosol | 3.4.13.18 | NHAL_RS11950 or NHAL_RS14580 or NHAL_RS06375 or NHAL_RS05200 or NHAL_RS05200 | -
Gly-Phe aminopeptidase | H2O + Gly-Phe <-> Glycine + L-Phenylalanine | cytosol | 3.4.11.2 | NHAL_RS11950 or NHAL_RS14580 or NHAL_RS06375 or NHAL_RS05200 or NHAL_RS05200 | -
aminopeptidase | H2O + L-alanylglycine <-> Glycine + L-Alanine | cytosol | 3.4.13.18 | NHAL_RS11950 or NHAL_RS14580 or NHAL_RS06375 or NHAL_RS05200 or NHAL_RS05200 | -
Gly-Try aminopeptidase | H2O + Gly-Tyr <-> Glycine + L-Tyrosine | cytosol | 3.4.11.2 | NHAL_RS11950 or NHAL_RS14580 or NHAL_RS06375 or NHAL_RS05200 or NHAL_RS05200 | -
aminopeptidase | H2O + Gly-Gln <-> Glycine + L-Glutamine | cytosol | 3.4.13.18 | NHAL_RS11950 or NHAL_RS14580 or NHAL_RS06375 or NHAL_RS05200 or NHAL_RS05200 | -
Gly-Cys aminopeptidase | H2O + Gly-Cys <-> Glycine + L-Cysteine | cytosol | 3.4.11.2 | NHAL_RS11950 or NHAL_RS14580 or NHAL_RS06375 or NHAL_RS05200 or NHAL_RS05200 | -
methionyl aminopeptidase | H2O + gly-glu-L <-> L-Glutamate + Glycine | cytosol | - | NHAL_RS11950 or NHAL_RS14580 or NHAL_RS06375 or NHAL_RS05200 or NHAL_RS05200 | -
10-Formyltetrahydrofolate:L-glutamate ligase (ADP-forming) | ATP + L-Glutamate + 10-Formyltetrahydrofolate -> ADP + Phosphate + H+ + 10-Formyl-THF-L-glutamate | cytosol | 6.3.2.12, 6.3.2.17 | NHAL_RS09580 | -
methionyl aminopeptidase | H2O + ala-L-glu-L <-> L-Glutamate + L-Alanine | cytosol | - | NHAL_RS11950 or NHAL_RS14580 or NHAL_RS06375 or NHAL_RS05200 or NHAL_RS05200 | -
4-Hydroxy-L-glutamate:2-oxoglutarate aminotransferase | 2-Oxoglutarate + 4-Hydroxy-L-glutamate <-> L-Glutamate + 4-Hydroxy-2-oxoglutarate | cytosol | 2.6.1.23 | NHAL_RS15455 and NHAL_RS15595 | -
gamma-glutamyltranspeptidase family protein | L-Glutamate + H+ + L-3-Cyanoalanine -> H2O + CO2 + gamma-Glutamyl-3-aminopropiononitrile | cytosol | 2.3.2.2 | NHAL_RS10750 | -
methionyl aminopeptidase | H2O + ala-L-Thr-L <-> L-Alanine + L-Threonine | cytosol | - | NHAL_RS11950 or NHAL_RS14580 or NHAL_RS06375 or NHAL_RS05200 or NHAL_RS05200 | -
aminopeptidase | H2O + Ala-Gln <-> L-Alanine + L-Glutamine | cytosol | 3.4.13.18 | NHAL_RS11950 or NHAL_RS14580 or NHAL_RS06375 or NHAL_RS05200 or NHAL_RS05200 | -
aminopeptidase | H2O + ala-L-asp-L <-> L-Alanine + L-Aspartate | cytosol | 3.4.13.18 | NHAL_RS11950 or NHAL_RS14580 or NHAL_RS06375 or NHAL_RS05200 or NHAL_RS05200 | -
aminopeptidase | H2O + Ala-His <-> L-Alanine + L-Histidine | cytosol | 3.4.13.18 | NHAL_RS11950 or NHAL_RS14580 or NHAL_RS06375 or NHAL_RS05200 or NHAL_RS05200 | -
methionyl aminopeptidase | H2O + H+ + met-L-ala-L <-> L-Alanine + L-Methionine | cytosol | - | NHAL_RS11950 or NHAL_RS14580 or NHAL_RS06375 or NHAL_RS05200 or NHAL_RS05200 | -
aminopeptidase | H2O + Gly-Met <-> Glycine + L-Methionine | cytosol | 3.4.13.18 | NHAL_RS11950 or NHAL_RS14580 or NHAL_RS06375 or NHAL_RS05200 or NHAL_RS05200 | -
Gly-Leu aminopeptidase | H2O + Gly-Leu <-> Glycine + L-Leucine | cytosol | 3.4.11.2 | NHAL_RS11950 or NHAL_RS14580 or NHAL_RS06375 or NHAL_RS05200 or NHAL_RS05200 | -
methionyl aminopeptidase | H2O + gly-asn-L <-> Glycine + L-Asparagine | cytosol | - | NHAL_RS11950 or NHAL_RS14580 or NHAL_RS06375 or NHAL_RS05200 or NHAL_RS05200 | -
NAD kinase (dTTP) | NAD + TTP <-> NADP + H+ + dTDP | cytosol | 2.7.1.23 | NHAL_RS04325 | -
palmitoyl-lipoteichoic acid synthesis (n=24), linked, N-acetylglucosamine substituted | 24 UDP-N-acetylglucosamine + Palmitoyllipoteichoic acid (n=24), linked, unsubstituted <-> 24 UDP + Palmitoyllipoteichoic acid (n=24), linked, N-acetyl-D-glucosamine | cytosol | 2.7.8.- | NHAL_RS03440 | -
methionyl aminopeptidase | H2O + gly-pro-L -> Glycine + L-Proline | cytosol | - | NHAL_RS11950 or NHAL_RS14580 or NHAL_RS06375 or NHAL_RS05200 or NHAL_RS05200 | -
(S)-2-methylbutanoyl-CoA:oxygen 2,3-oxidoreductase | O2 + 2 2-Methylbutyryl-CoA -> 2 H2O + 2 Tiglyl-CoA | cytosol | 1.3.99.2 | NHAL_RS10100 | -
FACOAL150(anteiso) | ATP + CoA + fa4 -> PPi + AMP + fa4coa | cytosol | 6.2.1.3 | NHAL_RS14940 and NHAL_RS10545 and NHAL_RS12080 and NHAL_RS08660 | -
anteisopentadecanoyl-lipoteichoic acid synthesis (n=24), linked, N-acetylglucosamine substituted | 24 UDP-N-acetylglucosamine + Anteisopentadecanoyllipoteichoic acid (n=24), linked, unsubstituted <-> 24 UDP + Anteisopentadecanoyllipoteichoic acid (n=24), linked, N-acetyl-D-glucosamine | cytosol | 2.7.8.- | NHAL_RS03440 | -
NCAIR synthetase and NCAIR mutase | ATP + H2CO3 + AIR -> ADP + Phosphate + H+ + 5'-Phosphoribosyl-4-carboxy-5-aminoimidazole | cytosol | - | NHAL_RS18485 | -
14-methyl-trans-pentadec-2-enoyl-ACP:NAD+ oxidoreductase (A-specific) | NADH + H+ + 14-methyl-trans-pentadec-2-enoyl-ACP -> NAD + 14-methyl-pentadecanoyl-ACP | cytosol | 1.3.1.0 | NHAL_RS03920 | -
4-amino-5-hydroxymethyl-2-methylpyrimidine synthetase | H2O + AIR <-> 0.5 O2 + Phosphate + H+ + Glycolaldehyde + Toxopyrimidine | cytosol | - | NHAL_RS16830 | -
Acetyl-CoA:carbon-dioxide ligase (ADP-forming) | Acetyl-CoA + Carboxybiotin-carboxyl-carrier protein -> Malonyl-CoA + Holo-[carboxylase] | cytosol | 6.4.1.2 | NHAL_RS12975 and NHAL_RS09575 | -
10-methyl-trans-undec-2-enoyl-ACP:NAD+ oxidoreductase (A-specific) | NADH + H+ + 10-methyl-trans-undec-2-enoyl-ACP -> NAD + 10-methyl-undecanoyl-ACP | cytosol | 1.3.1.0 | NHAL_RS03920 | -
10-methyl-undecanoyl-ACP:malonyl-[acyl-carrier-protein] C-acyltransferase (decarboxylating) | Malonyl-acyl-carrierprotein- + 10-methyl-undecanoyl-ACP -> CO2 + ACP + 12-methyl-3-oxo-tridecanoyl-ACP | cytosol | 2.3.1.0 | NHAL_RS15125 and NHAL_RS15145 | -
12-methyl-3-oxo-tridecanoyl-ACP:NADP+ oxidoreductase | NADPH + H+ + 12-methyl-3-oxo-tridecanoyl-ACP <-> NADP + 12-methyl-3-hydroxy-tridecanoyl-ACP | cytosol | 1.1.1.0 | NHAL_RS16560 and NHAL_RS18380 and NHAL_RS06850 and NHAL_RS15135 and NHAL_RS06730 | -
6-methyl-trans-hept-2-enoyl-ACP:NAD+ oxidoreductase (A-specific) | NADH + H+ + 6-methyl-trans-hept-2-enoyl-ACP -> NAD + 6-methyl-heptanoyl-ACP | cytosol | 1.3.1.0 | NHAL_RS03920 | -
6-methyl-heptanoyl-ACP:malonyl-[acyl-carrier-protein] C-acyltransferase (decarboxylating) | Malonyl-acyl-carrierprotein- + 6-methyl-heptanoyl-ACP -> CO2 + ACP + 8-methyl-3-oxo-nonanoyl-ACP | cytosol | 2.3.1.0 | NHAL_RS15125 and NHAL_RS15145 | -
8-methyl-3-oxo-nonanoyl-ACP:NADP+ oxidoreductase | NADPH + H+ + 8-methyl-3-oxo-nonanoyl-ACP <-> NADP + 8-methyl-3-hydroxy-nonanoyl-ACP | cytosol | 1.1.1.0 | NHAL_RS16560 and NHAL_RS18380 and NHAL_RS06850 and NHAL_RS15135 and NHAL_RS06730 | -
guanylate kinase (GMP:dATP) | H+ + dATP + GMP <-> GDP + dADP | cytosol | - | NHAL_RS03700 | -
RNA transcription | -> RNA transcription | cytosol | - | NHAL_RS09095 and NHAL_RS00180 and NHAL_RS03530 and NHAL_RS04555 and NHAL_RS11590 and NHAL_RS11745 and NHAL_RS19210 and NHAL_RS01150 and NHAL_RS13430 and NHAL_RS11595 | -
Ferrocytochrome-c:oxygen oxidoreductase | O2 + 4 H+ + 4 Cytochrome c2+ <-> 2 H2O + 4 Cytochrome c3+ | cytosol | 1.7.2.1, 1.9.3.1 | (NHAL_RS14745 and NHAL_RS12660 and NHAL_RS00315) or (NHAL_RS14750 and NHAL_RS00320 and NHAL_RS12665) or (NHAL_RS14750 and NHAL_RS00330 and NHAL_RS12670) | -
aldehyde dehydrogenase (aminoacetaldehyde, NAD) | H2O + NAD + Aminoacetaldehyde -> NADH + Glycine + 2 H+ | cytosol | - | NHAL_RS09275 and NHAL_RS19780 and NHAL_RS16945 | -
aminopeptidase | H2O + Ala-Leu -> L-Alanine + L-Leucine | cytosol | 3.4.13.18 | NHAL_RS11950 or NHAL_RS14580 or NHAL_RS06375 or NHAL_RS05200 or NHAL_RS05200 | -
FACOAL170(anteiso) | ATP + CoA + fa12 -> PPi + AMP + fa12coa | cytosol | 6.2.1.3 | NHAL_RS14940 and NHAL_RS10545 and NHAL_RS12080 and NHAL_RS08660 | -
2-octaprenyl-6-methoxyphenol hydroxylase | O2 + 2-Octaprenyl-6-methoxyphenol -> H2O + 2-Octaprenyl-6-methoxy-1,4-benzoquinone | cytosol | - | NHAL_RS18040 | -
Protein biosynthesis | -> Protein biosynthesis | cytosol | - | NHAL_RS00380 and NHAL_RS15555 and NHAL_RS18515 and NHAL_RS11625 and NHAL_RS18750 and NHAL_RS11735 and NHAL_RS04545 and NHAL_RS01090 and NHAL_RS15940 and NHAL_RS15570 and NHAL_RS11575 and NHAL_RS00365 and NHAL_RS11650 and NHAL_RS13335 and NHAL_RS11670 and NHAL_RS11750 and NHAL_RS15560 and NHAL_RS11645 and NHAL_RS04440 and NHAL_RS11685 and NHAL_RS11660 and NHAL_RS04560 and NHAL_RS16870 and NHAL_RS05390 and NHAL_RS11710 and NHAL_RS00385 and NHAL_RS18705 and NHAL_RS11680 and NHAL_RS17105 and NHAL_RS17340 and NHAL_RS11635 and NHAL_RS11675 and NHAL_RS02780 and NHAL_RS11880 and NHAL_RS02755 and NHAL_RS17115 and NHAL_RS11705 and NHAL_RS16865 and NHAL_RS11690 and NHAL_RS02785 and NHAL_RS12980 and NHAL_RS11730 and NHAL_RS02760 and NHAL_RS02635 and NHAL_RS10080 and NHAL_RS11695 and NHAL_RS11640 and NHAL_RS15565 and NHAL_RS11620 and NHAL_RS11715 and NHAL_RS11700 and NHAL_RS11655 and NHAL_RS11600 and NHAL_RS01095 and NHAL_RS13450 and NHAL_RS11955 and NHAL_RS04600 and NHAL_RS05535 and NHAL_RS05435 and NHAL_RS11630 and NHAL_RS11720 and NHAL_RS15580 and NHAL_RS00090 and NHAL_RS17350 and NHAL_RS11585 and NHAL_RS15115 and NHAL_RS11665 and NHAL_RS11605 and NHAL_RS11740 and NHAL_RS17110 and NHAL_RS00165 and NHAL_RS11580 and NHAL_RS18890 | -
Adenosine 3',5'-bisphosphate 3'-phosphohydrolase | H2O + Adenosine 3-5-bisphosphate -> Phosphate + AMP | cytosol | 3.1.3.7 | NHAL_RS11100 | -
acyl-CoA dehydrogenase (decanoyl-CoA) | NADH + H+ + (2E)-Decenoyl-CoA -> NAD + Decanoyl-CoA | cytosol | - | NHAL_RS10100 | -
ATP:D-fructose 6-phosphotransferase | ATP + D-Fructose <-> ADP + H+ + D-fructose-6-phosphate | cytosol | 2.7.1.1, 2.7.1.4 | NHAL_RS19120 | -
D-mannose-6-phosphate aldose-ketose-isomerase | D-mannose-6-phosphate <-> D-fructose-6-phosphate | cytosol | 5.3.1.8 | NHAL_RS03400 | -
D-glucose-6-phosphate aldose-ketose-isomerase | D-glucose-6-phosphate <-> D-fructose-6-phosphate | cytosol | 5.3.1.9 | NHAL_RS05395 | -
2-Acetolactate methylmutase | ALCTT <-> 2-Oxo-3-hydroxyisovalerate | cytosol | 5.4.99.3 | NHAL_RS03220 | -
3-Oxooctodecanoyl-ACP:malonyl-[acyl-carrier-protein] C-acyltransferase (decarboxylating) | hexadecanoyl-acp + Malonyl-acyl-carrierprotein- -> CO2 + ACP + 3-Oxooctodecanoyl-ACP | cytosol | 2.3.1.0 | NHAL_RS15125 and NHAL_RS15145 | -
3-Hydroxyoctodecanoyl-ACP:NADP+ oxidoreductase | NADPH + H+ + 3-Oxooctodecanoyl-ACP <-> NADP + 3-Hydroxyoctodecanoyl-ACP | cytosol | 1.1.1.0 | NHAL_RS16560 and NHAL_RS18380 and NHAL_RS06850 and NHAL_RS15135 and NHAL_RS06730 | -
isopentadecanoyl-lipoteichoic acid synthesis (n=24), linked, N-acetylglucosamine substituted | 24 UDP-N-acetylglucosamine + Isopentadecanoyllipoteichoic acid (n=24), linked, unsubstituted <-> 24 UDP + Isopentadecanoyllipoteichoic acid (n=24), linked, N-acetyl-D-glucosamine | cytosol | 2.7.8.- | NHAL_RS03440 | -
rxn04132 | H2O + 5-Hydroxyisourate -> CO2 + H+ + (R)-Allantoin | cytosol | - | - | -
isoheptadecanoyl-lipoteichoic acid synthesis (n=24), linked, N-acetylglucosamine substituted | 24 UDP-N-acetylglucosamine + Isoheptadecanoyllipoteichoic acid (n=24), linked, unsubstituted <-> 24 UDP + Isoheptadecanoyllipoteichoic acid (n=24), linked, N-acetyl-D-glucosamine | cytosol | 2.7.8.- | NHAL_RS03440 | -
FACOAL140(ISO) | ATP + CoA + fa1 -> PPi + AMP + fa1coa | cytosol | 6.2.1.3 | NHAL_RS14940 and NHAL_RS10545 and NHAL_RS12080 and NHAL_RS08660 | -
beta-glucosidase (methyl-alpha-D-glucoside) | H2O + alpha-Methyl-D-glucoside <-> D-Glucose + Methanol | cytosol | 3.2.1.21 | NHAL_RS15855 | -
beta-glucosidase | H2O + beta-Methylglucoside <-> D-Glucose + Methanol | cytosol | 3.2.1.21 | NHAL_RS15855 | -
rxn00847 | Pyrroloquinoline-quinone + Methanol -> Formaldehyde + PQQH2 | cytosol | 1.1.99.8 | NHAL_RS18745 | -
malonate carboxy-lyase (biotin-independent/biotin-dependent) | H+ + Malonate -> CO2 + Acetate | cytosol | 4.1.1.88, 4.1.1.89 | NHAL_RS18805 | -
4-methyl-trans-pent-2-enoyl-ACP:NAD+ oxidoreductase (A-specific) | NADH + H+ + 4-methyl-trans-pent-2-enoyl-ACP -> NAD + 4-methyl-pentanoyl-ACP | cytosol | 1.3.1.0 | NHAL_RS03920 | -
4-methyl-pentanoyl-ACP:malonyl-[acyl-carrier-protein] C-acyltransferase (decarboxylating) | Malonyl-acyl-carrierprotein- + 4-methyl-pentanoyl-ACP -> CO2 + ACP + 6-methyl-3-oxo-heptanoyl-ACP | cytosol | 2.3.1.0 | NHAL_RS15125 and NHAL_RS15145 | -
6-methyl-3-oxo-heptanoyl-ACP:NADP+ oxidoreductase | NADPH + H+ + 6-methyl-3-oxo-heptanoyl-ACP <-> NADP + 6-methyl-3-hydroxy-heptanoyl-ACP | cytosol | 1.1.1.0 | NHAL_RS16560 and NHAL_RS18380 and NHAL_RS06850 and NHAL_RS15135 and NHAL_RS06730 | -
12-methyl-trans-tridec-2-enoyl-ACP:NAD+ oxidoreductase (A-specific) | NADH + H+ + 12-methyl-trans-tridec-2-enoyl-ACP -> NAD + 12-methyl-tridecanoyl-ACP | cytosol | 1.3.1.0 | NHAL_RS03920 | -
12-methyl-tridecanoyl-ACP:malonyl-[acyl-carrier-protein] C-acyltransferase (decarboxylating) | Malonyl-acyl-carrierprotein- + 12-methyl-tridecanoyl-ACP -> CO2 + ACP + 14-methyl-3-oxo-pentadecanoyl-ACP | cytosol | 2.3.1.0 | NHAL_RS15125 and NHAL_RS15145 | -
14-methyl-3-oxo-pentadecanoyl-ACP:NADP+ oxidoreductase | NADPH + H+ + 14-methyl-3-oxo-pentadecanoyl-ACP <-> NADP + 14-methyl-3-hydroxy-pentadecanoyl-ACP | cytosol | 1.1.1.0 | NHAL_RS16560 and NHAL_RS18380 and NHAL_RS06850 and NHAL_RS15135 and NHAL_RS06730 | -
Glycerone phosphate phosphohydrolase (alkaline optimum) | H2O + Glycerone-phosphate -> Phosphate + Glycerone | cytosol | 3.1.3.1, 3.1.3.2 | NHAL_RS09305 | -
glycerol-3-phosphate: acyl-coa acyltransferase (16:0) | H+ + Glycerol-3-phosphate + Palmitoyl-CoA -> CoA + 1-hexadecanoyl-sn-glycerol 3-phosphate | cytosol | 2.3.1.15 | NHAL_RS00155 and NHAL_RS15120 | -
palmitoyl-1-acylglycerol-3-phosphate O-acyltransferase | Palmitoyl-CoA + 1-hexadecanoyl-sn-glycerol 3-phosphate -> CoA + 1,2-dihexadecanoyl-sn-glycerol 3-phosphate | cytosol | 2.3.1.51 | NHAL_RS11260 | -
4a-hydroxytetrahydrobiopterin hydro-lyase | 4a-Hydroxytetrahydrobiopterin <-> H2O + Dihydrobiopterin | cytosol | 4.2.1.96 | NHAL_RS17415 and NHAL_RS00080 | -
FACOAL170(ISO) | ATP + CoA + fa11 -> PPi + AMP + fa11coa | cytosol | 6.2.1.3 | NHAL_RS14940 and NHAL_RS10545 and NHAL_RS12080 and NHAL_RS08660 | -
stearoyl-lipoteichoic acid synthesis (n=24), linked, N-acetylglucosamine substituted | 24 UDP-N-acetylglucosamine + Stearoyllipoteichoic acid (n=24), linked, unsubstituted <-> 24 UDP + Stearoyllipoteichoic acid (n=24), linked, N-acetyl-D-glucosamine | cytosol | 2.7.8.- | NHAL_RS03440 | -
FACOAL150(ISO) | ATP + CoA + fa3 -> PPi + AMP + fa3coa | cytosol | 6.2.1.3 | NHAL_RS14940 and NHAL_RS10545 and NHAL_RS12080 and NHAL_RS08660 | -
Dihydrolipoamide:NAD+ oxidoreductase | NAD + Dihydrolipoamide <-> NADH + H+ + Lipoamide | cytosol | 1.8.1.4 | NHAL_RS14290 or NHAL_RS00520 or NHAL_RS14060 | -
isohexadecanoyl-lipoteichoic acid synthesis (n=24), linked, N-acetylglucosamine substituted | 24 UDP-N-acetylglucosamine + Isohexadecanoyllipoteichoic acid (n=24), linked, unsubstituted <-> 24 UDP + Isohexadecanoyllipoteichoic acid (n=24), linked, N-acetyl-D-glucosamine | cytosol | 2.7.8.- | NHAL_RS03440 | -
Formylmethanofuran:(NAD) oxidoreductase | H2O + NAD + Formylmethanofuran -> NADH + CO2 + Methanofuran | cytosol | 1.2.99.5 | NHAL_RS00075 and NHAL_RS00070 and NHAL_RS00060 | -
8-methyl-trans-non-2-enoyl-ACP:NAD+ oxidoreductase (A-specific) | NADH + H+ + 8-methyl-trans-non-2-enoyl-ACP -> NAD + 8-methyl-nonanoyl-ACP | cytosol | 1.3.1.0 | NHAL_RS03920 | -
8-methyl-nonanoyl-ACP:malonyl-[acyl-carrier-protein] C-acyltransferase (decarboxylating) | Malonyl-acyl-carrierprotein- + 8-methyl-nonanoyl-ACP -> CO2 + ACP + 10-methyl-3-oxo-undecanoyl-ACP | cytosol | 2.3.1.0 | NHAL_RS15125 and NHAL_RS15145 | -
10-methyl-3-oxo-undecanoyl-ACP:NADP+ oxidoreductase | NADPH + H+ + 10-methyl-3-oxo-undecanoyl-ACP <-> NADP + 10-methyl-3-hydroxy-undecanoyl-ACP | cytosol | 1.1.1.0 | NHAL_RS16560 and NHAL_RS18380 and NHAL_RS06850 and NHAL_RS15135 and NHAL_RS06730 | -
1,4-alpha-glucan-branching enzyme | Phosphate + Glycogen <-> Glucose-1-phosphate + glycogen(n-1) | cytosol | - | NHAL_RS15020 and NHAL_RS13460 and NHAL_RS08295 | -
acyl-CoA dehydrogenase (dodecanoyl-CoA) | NADH + H+ + (2E)-Dodecenoyl-CoA -> NAD + Lauroyl-CoA | cytosol | - | NHAL_RS10100 | -
rxn04133 | H2O + 5-Hydroxyisourate -> CO2 + H+ + Allantoin | cytosol | - | - | -
Acetamide amidohydrolase | H2O + Acetamide -> NH3 + Acetate | cytosol | 3.5.1.4 | NHAL_RS03575 | -
myristoyl-lipoteichoic acid synthesis (n=24), linked, N-acetylglucosamine substituted | 24 UDP-N-acetylglucosamine + Myristoyllipoteichoic acid (n=24), linked, unsubstituted <-> 24 UDP + Myristoyllipoteichoic acid (n=24), linked, N-acetyl-D-glucosamine | cytosol | 2.7.8.- | NHAL_RS03440 | -
protein-dithiol:NADP+ oxidoreductase | NADP + Protein dithiol <-> NADPH + H+ + Protein disulfide | cytosol | 1.8.1.8 | NHAL_RS17250 | -
trans-Octodec-2-enoyl-ACP:NAD+ oxidoreductase (A-specific) | NADH + H+ + trans-Octodec-2-enoyl-ACP -> NAD + Octodecanoyl-ACP | cytosol | 1.3.1.0 | NHAL_RS03920 | -
isotetradecanoyl-lipoteichoic acid synthesis (n=24), linked, N-acetylglucosamine substituted | 24 UDP-N-acetylglucosamine + Isotetradecanoyllipoteichoic acid (n=24), linked, unsubstituted <-> 24 UDP + Isotetradecanoyllipoteichoic acid (n=24), linked, N-acetyl-D-glucosamine | cytosol | 2.7.8.- | NHAL_RS03440 | -
S-Adenosyl-L-methionine hydrolase | H+ + 5-Methylthioadenosine + L-Homoserine -> H2O + S-Adenosyl-L-methionine | cytosol | 3.3.1.2 | - | -
Methyltransferase | S-Adenosyl-L-methionine + Tetrahydropteroyltri-L-glutamate -> S-Adenosyl-homocysteine + H+ + 5-Methyltetrahydropteroyltri-L-glutamate | cytosol | 2.1.1.- | NHAL_RS12365 and NHAL_RS06130 | -
menaquinone biosynthesis protein-related | 2-Oxoglutarate + H+ + Isochorismate -> CO2 + Pyruvate + SHCHC | cytosol | 2.5.1.64, 4.1.1.71, 4.1.3.- | - | -
2-Acetolactate pyruvate-lyase (carboxylating) | TPP + ALCTT <-> Pyruvate + 2-Hydroxyethyl-ThPP | cytosol | 2.2.1.6 | NHAL_RS03215 and NHAL_RS03210 | -
(S)-2-Aceto-2-hydroxybutanoate pyruvate-lyase (carboxylating) | 2-Oxobutyrate + 2-Hydroxyethyl-ThPP <-> TPP + 2-Aceto-2-hydroxybutanoate | cytosol | 2.2.1.6 | NHAL_RS03215 and NHAL_RS03210 | -
peptide-methionine:thioredoxin-disulfide S-oxidoreductase | H2O + trdox + Peptide-L-methionine <-> trdrd + Peptide-L-methionine (R)-S-oxide | cytosol | 1.8.4.12 | NHAL_RS14375 and NHAL_RS12400 | -
hydrogen peroxide reductase (thioredoxin) | H2O2 + trdrd -> 2 H2O + trdox | cytosol | 1.11.1.- | NHAL_RS18055 and NHAL_RS13915 | -